acIB2_SEED_model (celawson87/reverseEcology): genome-scale metabolic model of an organism or community that the file does not name
File acIB2-FNE-F8.xml in the GitHub repository celawson87/reverseEcology.

The model has 655 reactions, 829 metabolites and 545 genes. Metabolites by compartment: cytosol_0 717, extracellular_0 112.
The model file names no subsystems; reactions are grouped by the subsystem or pathway that their identifiers have in BiGG, VMH, KEGG or MetaCyc, so a group may be only a fragment of its pathway.

Subsystems (reactions, genes):
- Reactions with no subsystem: 199, 186
- Transport: 63, 79
- Exchange and demand reactions: 56, 0
- Purine metabolism: 34, 28
- Fatty acid biosynthesis: 25, 13
- Pyrimidine metabolism: 23, 25
- Arginine and proline metabolism: 17, 18
- Glycine, serine and threonine metabolism: 15, 17
- Glycolysis / Gluconeogenesis: 12, 20
- Terpenoid backbone biosynthesis: 11, 10
- Histidine metabolism: 11, 13
- Alanine, aspartate and glutamate metabolism: 10, 19
- Pentose phosphate pathway: 10, 13
- Amino sugar and nucleotide sugar metabolism: 9, 15
- Cysteine and methionine metabolism: 9, 16
- Citrate cycle (TCA cycle): 9, 9
- Phenylalanine, tyrosine and tryptophan biosynthesis: 9, 10
- Galactose metabolism: 8, 11
- Pantothenate and CoA biosynthesis: 7, 6
- Streptomycin biosynthesis: 6, 13
- Ubiquinone and other terpenoid-quinone biosynthesis: 6, 8
- Nicotinate and nicotinamide metabolism: 6, 8
- Fatty acid elongation: 6, 1
- Lysine biosynthesis: 5, 5
- Valine, leucine and isoleucine degradation: 5, 2
- Peptidoglycan biosynthesis: 5, 4
- Starch and sucrose metabolism: 5, 12
- Pentose and glucuronate interconversions: 4, 6
- Pyruvate metabolism: 4, 4
- Vitamin B6 metabolism: 4, 4
- Valine, leucine and isoleucine biosynthesis: 3, 3
- Carotenoid biosynthesis: 3, 2
- Fructose and mannose metabolism: 3, 6
- One carbon pool by folate: 3, 4
- Inositol phosphate metabolism: 3, 3
- Propanoate metabolism: 3, 2
- Glycerolipid metabolism: 3, 11
- Tyrosine metabolism: 3, 4
- Phenylalanine metabolism: 2, 3
- D-Glutamine and D-glutamate metabolism: 2, 2
- Lipopolysaccharide biosynthesis: 2, 2
- Porphyrin and chlorophyll metabolism: 2, 3
- Carbon fixation in photosynthetic organisms: 2, 7
- long-chain fatty acid activation: 2, 3
- aerobic respiration I (cytochrome c): 2, 4
- Glyoxylate and dicarboxylate metabolism: 2, 3
- Nitrogen metabolism: 2, 3
- Thiamine metabolism: 1, 4
- pentose phosphate pathway (oxidative branch) I: 1, 1
- Methane metabolism: 1, 6
- Butanoate metabolism: 1, 3
- ophiobolin F biosynthesis: 1, 2
- Biosynthesis of siderophore group nonribosomal peptides: 1, 1
- Glutathione metabolism: 1, 5
- Ascorbate and aldarate metabolism: 1, 2
- Tryptophan metabolism: 1, 2
- Fatty Acid Degradation: 1, 1
- beta-Alanine metabolism: 1, 1
- superpathway of histidine, purine, and pyrimidine biosynthesis: 1, 2
- Folate biosynthesis: 1, 3
- enterobacterial common antigen biosynthesis: 1, 3
- rubber biosynthesis: 1, 1
- Carbon fixation pathways in prokaryotes: 1, 2
- (aminomethyl)phosphonate degradation: 1, 2
- aminopropanol phosphate biosynthesis II: 1, 0
- Tropane, piperidine and pyridine alkaloid biosynthesis: 1, 0
- Lysine degradation: 1, 0

Biomass reaction GramNegativeBiomass auto biomass: 0.010648 Dianteisoheptadecanoylphosphatidylglycerol + 0.00309647 FAD + 0.00309647 2-Demethylmenaquinone 8 + 0.241799 L-Isoleucine + 0.50987 Glycine + 0.010648 Diisoheptadecanoylphosphatidylethanolamine + 0.00309647 NADP + 0.427934 L-Alanine + Protein biosynthesis + 0.0761465 L-Cysteine + 0.010648 Diisoheptadecanoylphosphatidylglycerol + 0.00309647 Zn2+ + 0.0250106 core oligosaccharide lipid A + 35.5403 H2O + 0.127801 L-Methionine + 0.154519 L-Phenylalanine + 0.0160207 dGTP + 0.0250106 Peptidoglycan polymer (n subunits) + 0.120677 L-Tyrosine + 0.00309647 CoA + 0.010648 Dianteisoheptadecanoylphosphatidylethanolamine + 0.00309647 Siroheme + 0.135407 GTP + 0.00309647 Cl- + 0.00309647 5-Methyltetrahydrofolate + 0.184355 L-Proline + 0.0908319 UTP + 0.00309647 Tetrahydrofolate + 0.00309647 Cu2+ + 0.352233 L-Valine + 0.010648 Stearoylcardiolipin (B. subtilis) + 0.00309647 10-Formyltetrahydrofolate + 0.375389 L-Leucine + 0.00309647 Spermidine + 0.00309647 Mn2+ + 0.00309647 Mg + 0.200831 L-Aspartate + 0.211073 L-Threonine + 0.285438 L-Lysine + 0.00309647 Putrescine + 0.00309647 Sulfate + 0.010648 Phosphatidylglycerol dioctadecanoyl + 0.010648 Isoheptadecanoylcardiolipin (B. subtilis) + 0.0792636 L-Histidine + 0.0472019 L-Tryptophan + RNA transcription + 0.00309647 TPP + 0.200831 L-Asparagine + 0.0250106 Bactoprenyl diphosphate + 0.179456 L-Serine + 0.219088 L-Glutamine + DNA replication + 0.00309647 Riboflavin + 0.00309647 Ca2+ + 0.0160207 dCTP + 0.00309647 Fe2+ + 0.010648 Anteisoheptadecanoylcardiolipin (B. subtilis) + 0.00309647 GSH + 0.00309647 Pyridoxal phosphate + 0.00309647 NAD + 0.00309647 Calomide + 0.00309647 Menaquinone 8 + 0.0160207 TTP + 0.00309647 Co2+ + 0.00309647 K+ + 0.0160207 dATP + 0.00309647 Ubiquinone-8 + 40.1102 ATP + 0.00309647 fe3 + 0.00309647 ACP + 0.00309647 S-Adenosyl-L-methionine + 0.0841036 CTP + 0.010648 phosphatidylethanolamine dioctadecanoyl + 0.246697 L-Arginine + 0.00309647 Heme + 0.219088 L-Glutamate => 40 ADP + 0.0250106 Peptidoglycan polymer (n-1 subunits) + 0.00309647 Dimethylbenzimidazole + 40 H+ + 0.00309647 Cobinamide + 0.00309647 apo-ACP + Biomass + 0.484601 PPi + 39.9969 Phosphate